filtered-Reactions.tbl (DriesClose/Validation-PaRMMoSaHN): inosine 5'-phosphate degradation
Organism: an organism or community that the file does not name
28 reactions and 5 genes.

- H2O + AMP -> Phosphate + Adenosine in the cytosol. Adenosine 5'-monophosphate phosphohydrolase (EC 3.1.3.5), encoded by MAHDIM_06510 or MAHDIM_08245.
- Phosphate + Adenosine <-> Adenine + Ribose 1-phosphate in the cytosol. Adenosine:phosphate alpha-D-ribosyltransferase (EC 2.4.2.1), encoded by MAHDIM_05750.
- Phosphate + Deoxyadenosine <-> Adenine + deoxyribose-1-phosphate in the cytosol. Deoxyadenosine:orthophosphate ribosyltransferase (EC 2.4.2.1), encoded by MAHDIM_05750.
- Phosphate + Deoxyguanosine <-> Guanine + deoxyribose-1-phosphate in the cytosol. Deoxyguanosine:orthophosphate ribosyltransferase (EC 2.4.2.2, 2.4.2.4), encoded by MAHDIM_05750 or MAHDIM_07850.
- Phosphate + Guanosine <-> Ribose 1-phosphate + Guanine in the cytosol. guanosine:phosphate alpha-D-ribosyltransferase (EC 2.4.2.1), encoded by MAHDIM_05750.
- Phosphate + Inosine <-> Ribose 1-phosphate + HYXN in the cytosol. inosine:phosphate alpha-D-ribosyltransferase (EC 2.4.2.1), encoded by MAHDIM_05750.
- Phosphate + Deoxyinosine <-> HYXN + deoxyribose-1-phosphate in the cytosol. Deoxyinosine:orthophosphate ribosyltransferase (EC 2.4.2.2, 2.4.2.4), encoded by MAHDIM_05750 or MAHDIM_07850.
- Phosphate + Deoxyuridine <-> Uracil + deoxyribose-1-phosphate in the cytosol. deoxyuridine:orthophosphate 2-deoxy-D-ribosyltransferase (EC 2.4.2.2, 2.4.2.4), encoded by MAHDIM_05750 or MAHDIM_07850.
- Phosphate + Nebularine <-> Ribose 1-phosphate + Purine in the cytosol. purine-nucleoside:phosphate ribosyltransferase (EC 2.4.2.1), encoded by MAHDIM_05750.
- H2O + CMP -> Phosphate + Cytidine in the cytosol. Cytidine-5'-monophosphate phosphohydrolase (EC 3.1.3.5), encoded by MAHDIM_06510 or MAHDIM_08245.
- H2O + UMP -> Phosphate + Uridine in the cytosol. Uridine 5'-monophosphate phosphohydrolase (EC 3.1.3.5), encoded by MAHDIM_06510 or MAHDIM_08245.
- H2O + IMP -> Phosphate + Inosine in the cytosol. Inosine 5'-monophosphate phosphohydrolase (EC 3.1.3.5), encoded by MAHDIM_06510 or MAHDIM_08245.
- H2O + NAD + IMP <-> H+ + NADH + XMP in the cytosol. IMP:NAD+ oxidoreductase (EC 1.1.1.205, 1.2.1.14), encoded by MAHDIM_01735.
- H2O + XMP -> Phosphate + Xanthosine in the cytosol. Xanthosine 5'-phosphate phosphohydrolase (EC 3.1.3.5), encoded by MAHDIM_06510 or MAHDIM_08245.
- Phosphate + Xanthosine -> Ribose 1-phosphate + XAN in the cytosol. Xanthosine:orthophosphate ribosyltransferase (EC 2.4.2.1), encoded by MAHDIM_05750.
- H2O + GMP -> Phosphate + Guanosine in the cytosol. Guanosine 5'-monophosphate phosphohydrolase (EC 3.1.3.5), encoded by MAHDIM_06510 or MAHDIM_08245.
- H2O + dTMP -> Phosphate + Thymidine in the cytosol. Thymidylate 5'-phosphohydrolase (EC 3.1.3.5), encoded by MAHDIM_06510 or MAHDIM_08245.
- H2O + dCMP -> Phosphate + Deoxycytidine in the cytosol. 2'-Deoxycytidine 5'-monophosphate phosphohydrolase (EC 3.1.3.5), encoded by MAHDIM_06510 or MAHDIM_08245.
- H2O + dGMP -> Phosphate + Deoxyguanosine in the cytosol. 2'-Deoxyguanosine 5'-monophosphate phosphohydrolase (EC 3.1.3.5), encoded by MAHDIM_06510 or MAHDIM_08245.
- H2O + dAMP -> Phosphate + Deoxyadenosine in the cytosol. 2'-Deoxyadenosine 5'-monophosphate phosphohydrolase (EC 3.1.3.5), encoded by MAHDIM_06510 or MAHDIM_08245.
- H2O + dUMP -> Phosphate + Deoxyuridine in the cytosol. 2'-Deoxyuridine 5'-monophosphate phosphohydrolase (EC 3.1.3.5), encoded by MAHDIM_06510 or MAHDIM_08245.
- H2O + Nicotinamide ribonucleotide -> Phosphate + N-Ribosylnicotinamide in the cytosol. Nicotinamide ribonucleotide phosphohydrolase (EC 3.1.3.5), encoded by MAHDIM_06510 or MAHDIM_08245.
- Phosphate + N-Ribosylnicotinamide -> H+ + Ribose 1-phosphate + Nicotinamide in the cytosol. N-Ribosylnicotinamide:orthophosphate ribosyltransferase (EC 2.4.2.1), encoded by MAHDIM_05750.
- H2O + Nicotinate ribonucleotide -> Phosphate + Nicotinate D-ribonucleoside in the cytosol. Nicotinate D-ribonucleotide phosphohydrolase (EC 3.1.3.5), encoded by MAHDIM_06510 or MAHDIM_08245.
- Phosphate + Nicotinate D-ribonucleoside -> H+ + Ribose 1-phosphate + Niacin in the cytosol. Nicotinate D-ribonucleoside:orthophosphate ribosyltransferase (EC 2.4.2.1), encoded by MAHDIM_05750.
- H2O + 5'-Ribonucleotide -> Phosphate + H+ + Ribonucleoside in the cytosol. 5'-ribonucleotide phosphohydrolase (EC 3.1.3.5), encoded by MAHDIM_06510 or MAHDIM_08245.
- H2O + dIMP -> Phosphate + Deoxyinosine in the cytosol. 5'-nucleotidase (dIMP) (EC 3.1.3.5), encoded by MAHDIM_06510 or MAHDIM_08245.
- H2O + NAD + 6-Thioinosine 5'-monophosphate <-> H+ + NADH + 6-Thioxanthine 5'-monophosphate in the cytosol. 6-thioinosine 5'-monophosphate:NAD+ oxidoreductase (EC 1.1.1.205, 1.2.1.14), encoded by MAHDIM_01735.